AGORA2 Escherichia coli 97 0003: NAD metabolism
Organism: Escherichia coli 97 0003
20 reactions and 26 genes.

1. L-aspartate oxidase, EC 1.4.3.16
   L-aspartate + H2O + O2 -> Hydrogen peroxide + Ammonium + Oxaloacetate  (cytosol)
   Genes: WP_001094279.1 or EC970003_RS08385

2. L-aspartate oxidase, EC 1.4.3.16
   L-aspartate + Fumarate -> H+ + Iminoaspartate + Succinate  (cytosol)

3. quinolinate synthase, EC 4.1.99.-
   Dihydroxyacetone phosphate + Iminoaspartate -> 2 H2O + phosphate + quinolinate(2-)  (cytosol)
   Genes: 1005416.3.1009.peg

4. Nicotinate-Nucleotide Diphosphorylase (Carboxylating), EC 2.4.2.19
   2 H+ + 5-Phospho-alpha-D-ribose 1-diphosphate + quinolinate(2-) -> CO2 + Nicotinate D-ribonucleotide + Diphosphate  (cytosol)
   Genes: 1005416.3.304.peg

5. Nicotinate-Nucleotide Adenylyltransferase, EC 2.7.7.1, 2.7.7.18
   ATP + H+ + Nicotinate D-ribonucleotide -> Deamino-NAD+ + Diphosphate  (cytosol)
   Genes: 1005416.3.903.peg

6. NAD synthase (nh3), EC 6.3.1.5, 6.3.5.1
   ATP + Deamino-NAD+ + Ammonium -> AMP + H+ + NAD+ + Diphosphate  (cytosol)
   Genes: 1005416.3.2387.peg

7. NAD Synthase (Glutamine-Hydrolysing), EC 6.3.5.1
   ATP + Deamino-NAD+ + L-glutamine + H2O -> AMP + L-glutamate + H+ + NAD+ + Diphosphate  (cytosol)
   Genes: WP_000970087.1

8. Nicotinate-nucleotide dimethylbenzimidazole phosphoribosyltransferase, EC 2.4.2.21
   5,6-Dimethylbenzimidazole + Nicotinate D-ribonucleotide -> N1-(5-Phospho-alpha-D-ribosyl)-5,6-dimethylbenzimidazole + H+ + Nicotinate  (cytosol)
   Genes: WP_001193830.1 or EC970003_RS11565

9. NAPRTase, EC 2.4.2.11
   H+ + Nicotinate + 5-Phospho-alpha-D-ribose 1-diphosphate -> Nicotinate D-ribonucleotide + Diphosphate  (cytosol)
   Genes: EC970003_RS18050 or WP_001301736.1

10. Nicotinate D-Ribonucleotide Phosphohydrolase, EC 3.1.3.-, 3.1.3.5
   H2O + Nicotinate D-ribonucleotide -> Nicotinate D-ribonucleoside + phosphate  (cytosol)
   Genes: EC970003_RS20305

11. nucleotide phosphatase, EC 2.4.2.1
   H+ + Nicotinate + alpha-D-Ribose 1-phosphate <-> Nicotinate D-ribonucleoside + phosphate  (cytosol)
   Genes: EC970003_RS22905 or WP_000224877.1

12. L-aspartate oxidase, EC 1.4.3.16
   L-aspartate + O2 -> Hydrogen peroxide + H+ + Iminoaspartate  (cytosol)
   Genes: 1005416.3.3401.peg

13. NAD Kinase, EC 2.7.1.23
   ATP + NAD+ -> ADP + H+ + NADP+  (cytosol)
   Genes: EC970003_RS08205

14. NAD kinase (dTTP), EC 2.7.1.23
   dTTP + NAD+ -> dTDP + H+ + NADP+  (cytosol)
   Genes: EC970003_RS08205

15. NADP phosphatase, EC 3.1.3.-, 3.1.3.1, 3.1.3.2
   H2O + NADP+ -> NAD+ + phosphate  (cytosol)
   Genes: WP_001302045.1

16. nicotinamide-nucleotide adenylyltransferase, EC 2.7.7.1, 2.7.7.18
   ATP + H+ + NMN -> NAD+ + Diphosphate  (cytosol)
   Genes: EC970003_RS22880 or EC970003_RS19640

17. NMN phosphatase, EC 3.1.3.2
   ADP + H+ + NMN -> ATP + N-Ribosylnicotinamide  (cytosol)
   Genes: EC970003_RS22880 or EC970003_RS22700

18. Purine-Nucleoside Phosphorylase, EC 2.4.2.-, 2.4.2.1
   phosphate + N-Ribosylnicotinamide <-> H+ + Nicotinamide + alpha-D-Ribose 1-phosphate  (cytosol)
   Genes: EC970003_RS22905 or WP_000224877.1

19. nicotinamidase, EC 3.5.1.19
   H2O + Nicotinamide -> Nicotinate + Ammonium  (cytosol)
   Genes: EC970003_RS12870

20. NAD(P) transhydrogenase (B-specific), EC 1.6.1.1
   NAD+ + NADPH <-> NADH + NADP+  (cytosol)
   Genes: (WP_001120807.1 or EC970003_RS01715) or EC970003_RS13690 or (WP_000014036.1 or EC970003_RS13695)